B_producta (DriesClose/Validation-PaRMMoSaHN): L-lysine biosynthesis III
Organism: an organism or community that the file does not name
7 reactions and 7 genes.

1. meso-2,6-diaminoheptanedioate carboxy-lyase (L-lysine-forming) (rxn00313_c0), EC 4.1.1.20
   H+ + meso-2,6-Diaminopimelate => CO2 + L-Lysine  (cytosol)
   Genes: OCPOBL_02550

2. ATP:L-aspartate 4-phosphotransferase (rxn00337_c0), EC 2.7.2.4
   ATP + L-Aspartate <=> ADP + 4-Phospho-L-aspartate  (cytosol)
   Genes: OCPOBL_13470

3. L-Aspartate-4-semialdehyde:NADP+ oxidoreductase (phosphorylating) (rxn01643_c0), EC 1.2.1.11
   Phosphate + NADP + L-Aspartate4-semialdehyde <=> H+ + NADPH + 4-Phospho-L-aspartate  (cytosol)
   Genes: OCPOBL_04225

4. L-Aspartate-4-semialdehyde hydro-lyase (adding pyruvate and cyclizing) (rxn01644_c0), EC 4.3.3.7, 4.2.1.52
   Pyruvate + L-Aspartate4-semialdehyde => H2O + H+ + (2S,4S)-4-Hydroxy-2,3,4,5-tetrahydrodipicolinate  (cytosol)
   Genes: OCPOBL_08355 or OCPOBL_15620

5. 2,3,4,5-Tetrahydrodipicolinate:NAD+ oxidoreductase (rxn02928_c0), EC 1.17.1.8, 1.3.1.26
   H+ + NADH + (2S,4S)-4-Hydroxy-2,3,4,5-tetrahydrodipicolinate => H2O + NAD + tetrahydrodipicolinate  (cytosol)
   Genes: OCPOBL_15615

6. 2,3,4,5-Tetrahydrodipicolinate:NADP+ oxidoreductase (rxn02929_c0), EC 1.17.1.8, 1.3.1.26
   H+ + NADPH + (2S,4S)-4-Hydroxy-2,3,4,5-tetrahydrodipicolinate => H2O + NADP + tetrahydrodipicolinate  (cytosol)
   Genes: OCPOBL_15615

7. meso-2,6-diaminoheptanedioate:NADP+ oxidoreductase (deaminating) (rxn01991_c0), EC 1.4.1.16
   H2O + NADP + meso-2,6-Diaminopimelate <=> H+ + NH3 + NADPH + L-2-Amino-6-oxopimelate  (cytosol)
   Genes: OCPOBL_27795

Genes: OCPOBL_02550, OCPOBL_13470, OCPOBL_04225, OCPOBL_08355, OCPOBL_15620, OCPOBL_27795, OCPOBL_15615